Metabolic pathways - Slackia heliotrinireducens (part 4 of 4)
KEGG pathway shi01100
Organism: Slackia heliotrinireducens (Prokaryotes > Bacteria > Actinomycetota > Slackia)
Derived from the reference map by orthology, which does not show that the pathway is active here.

## Further reactions
* D-Fructose <=> D-Fructose 1-phosphate. Protein N(pi)-phospho-L-histidine + D-Fructose <=> Protein histidine + D-Fructose 1-phosphate (R03232, EC 2.7.1.202). Catalysed by fructose PTS system EIIBC or EIIC component: Shel_13280.
* beta-D-Glucose <=> beta-D-Glucose 6-phosphate. ATP + beta-D-Glucose <=> ADP + beta-D-Glucose 6-phosphate (R01600, EC 2.7.1.2). Catalysed by glucokinase: Shel_19960.
* CTP <=> CMP. CTP + H2O <=> CMP + Diphosphate (R00515, EC 3.6.1.-). Catalysed by nucleoside triphosphate pyrophosphatase: Shel_05420.
* CDP <=> CMP. ATP + CMP <=> ADP + CDP (R00512, EC 2.7.4.25). Catalysed by CMP/dCMP kinase: Shel_09660.
* dUDP <=> dUMP. ATP + dUMP <=> ADP + dUDP (R02098, EC 2.7.4.9). Catalysed by dTMP kinase: Shel_16190.
* dUMP <=> dCMP. dCMP + H2O <=> dUMP + Ammonia (R01663, EC 3.5.4.12). Catalysed by dCMP deaminase: Shel_21480.
* dUTP <=> UTP. UTP + Formate <=> dUTP + CO2 + H2O (R11635, EC 1.1.98.6). Catalysed by ribonucleoside-triphosphate reductase (formate): Shel_04760, Shel_18290.
* CTP <=> dCTP. CTP + Formate <=> dCTP + CO2 + H2O (R11636, EC 1.1.98.6). Catalysed by ribonucleoside-triphosphate reductase (formate): Shel_04760, Shel_18290.
* L-Lysine <=> (3S)-3,6-Diaminohexanoate (R00461, EC 5.4.3.2). Catalysed by lysine 2,3-aminomutase: Shel_12260.
* L-Serine <=> Dehydroalanine. L-Serine <=> Dehydroalanine + H2O (R00590, EC 4.3.1.17). Catalysed by L-serine dehydratase: Shel_16320.
* L-Serine <=> 5,10-Methylenetetrahydromethanopterin. L-Serine + 5,6,7,8-Tetrahydromethanopterin <=> 5,10-Methylenetetrahydromethanopterin + Glycine + H2O (R09099, EC 2.1.2.1). Catalysed by glycine hydroxymethyltransferase: Shel_21550.
* Chitobiose <=> N-Acetyl-D-glucosamine. Chitobiose + H2O <=> 2 N-Acetyl-D-glucosamine (R00022, EC 3.2.1.52). Catalysed by beta-N-acetylhexosaminidase: Shel_08060, Shel_22490.
* Uroporphyrinogen I <=> Coproporphyrinogen I. Uroporphyrinogen I <=> Coproporphyrinogen I + 4 CO2 (R04972, EC 4.1.1.37). Catalysed by uroporphyrinogen decarboxylase: Shel_25860.
* Protoporphyrin <=> Magnesium protoporphyrin. ATP + Protoporphyrin + Magnesium cation + H2O <=> ADP + Orthophosphate + Magnesium protoporphyrin + 2 H+ (R03877, EC 6.6.1.1). Catalysed by magnesium chelatase subunit I: Shel_13860.
* Hydroxyproline <=> L-1-Pyrroline-3-hydroxy-5-carboxylate. Hydroxyproline + NAD+ <=> L-1-Pyrroline-3-hydroxy-5-carboxylate + NADH + H+ (R03291, EC 1.5.1.2). Catalysed by pyrroline-5-carboxylate reductase: Shel_16300.
* Hydroxyproline <=> L-1-Pyrroline-3-hydroxy-5-carboxylate. Hydroxyproline + NADP+ <=> L-1-Pyrroline-3-hydroxy-5-carboxylate + NADPH + H+ (R03293, EC 1.5.1.2). Catalysed by pyrroline-5-carboxylate reductase: Shel_16300.
* alpha-D-Ribose 1-phosphate <=> D-Ribose 5-phosphate (R01057, EC 5.4.2.2). Catalysed by phosphoglucomutase: Shel_23220.
* UMP <=> UTP. UTP + H2O <=> UMP + Diphosphate (R00662, EC 3.6.1.-). Catalysed by nucleoside triphosphate pyrophosphatase: Shel_05420.
* UMP <=> Uracil. UMP + Diphosphate <=> Uracil + 5-Phospho-alpha-D-ribose 1-diphosphate (R00966, EC 2.4.2.9). Catalysed by uracil phosphoribosyltransferase: Shel_04610; pyrimidine operon attenuation protein / uracil phosphoribosyltransferase: Shel_11840.
* Thiamin diphosphate <=> Thiamin monophosphate. Thiamin diphosphate + H2O <=> Thiamin monophosphate + Orthophosphate (R00615, EC 3.6.1.-). Catalysed by ribosome biogenesis GTPase / thiamine phosphate phosphatase: Shel_01420.
* Thiamin diphosphate <=> Thiamin triphosphate. Thiamin diphosphate + ADP <=> Thiamin triphosphate + AMP (R11319, EC 2.7.4.3). Catalysed by adenylate kinase: Shel_23240.
* 2-Polyprenyl-6-methoxy-1,4-benzoquinone <=> 2-Polyprenyl-3-methyl-6-methoxy-1,4-benzoquinone. 2-Polyprenyl-6-methoxy-1,4-benzoquinone + S-Adenosyl-L-methionine <=> 2-Polyprenyl-3-methyl-6-methoxy-1,4-benzoquinone + S-Adenosyl-L-homocysteine (R08774). Catalysed by demethylmenaquinone methyltransferase / 2-methoxy-6-polyprenyl-1,4-benzoquinol methylase: Shel_01520.
* Links Ubiquinol and Ubiquinone. 2 Ubiquinol + Oxygen + 4 H+ <=> 2 Ubiquinone + 2 H2O + 4 H+ (R11325, EC 7.1.1.7). Catalysed by cytochrome bd ubiquinol oxidase subunit I: Shel_00170; cytochrome bd ubiquinol oxidase subunit II: Shel_00180.
* UDP-N-acetylmuramoyl-L-alanyl-gamma-D-glutamyl-meso-2,6-diaminopimelate <=> UDP-N-acetylmuramoyl-L-alanyl-D-glutamyl-6-carboxy-L-lysyl-D-alanyl-D-alanine. ATP + UDP-N-acetylmuramoyl-L-alanyl-gamma-D-glutamyl-meso-2,6-diaminopimelate + D-Alanyl-D-alanine <=> ADP + Orthophosphate + UDP-N-acetylmuramoyl-L-alanyl-D-glutamyl-6-carboxy-L-lysyl-D-alanyl-D-alanine (R04617, EC 6.3.2.10). Catalysed by UDP-N-acetylmuramoyl-tripeptide--D-alanyl-D-alanine ligase: Shel_08810.
* UDP-N-acetylmuramoyl-L-alanyl-D-glutamyl-6-carboxy-L-lysyl-D-alanyl-D-alanine <=> Undecaprenyl-diphospho-N-acetylmuramoyl-L-alanyl-D-glutamyl-meso-2,6-diaminopimeloyl-D-alanyl-D-alanine. UDP-N-acetylmuramoyl-L-alanyl-D-glutamyl-6-carboxy-L-lysyl-D-alanyl-D-alanine + di-trans,poly-cis-Undecaprenyl phosphate <=> UMP + Undecaprenyl-diphospho-N-acetylmuramoyl-L-alanyl-D-glutamyl-meso-2,6-diaminopimeloyl-D-alanyl-D-alanine (R05630, EC 2.7.8.13). Catalysed by phospho-N-acetylmuramoyl-pentapeptide-transferase: Shel_08820.
* Undecaprenyl-diphospho-N-acetylmuramoyl-L-alanyl-D-glutamyl-meso-2,6-diaminopimeloyl-D-alanyl-D-alanine <=> Undecaprenyl-diphospho-N-acetylmuramoyl-(N-acetylglucosamine)-L-alanyl-D-glutamyl-meso-2,6-diaminopimeloyl-D-alanyl-D-alanine. Undecaprenyl-diphospho-N-acetylmuramoyl-L-alanyl-D-glutamyl-meso-2,6-diaminopimeloyl-D-alanyl-D-alanine + UDP-N-acetyl-alpha-D-glucosamine <=> Undecaprenyl-diphospho-N-acetylmuramoyl-(N-acetylglucosamine)-L-alanyl-D-glutamyl-meso-2,6-diaminopimeloyl-D-alanyl-D-alanine + UDP (R05032, EC 2.4.1.227). Catalysed by UDP-N-acetylglucosamine--N-acetylmuramyl-(pentapeptide) pyrophosphoryl-undecaprenol N-acetylglucosamine transferase: Shel_08850.
* Cellobiose <=> D-Glucose. Cellobiose + H2O <=> 2 D-Glucose (R00306, EC 3.2.1.21). Catalysed by beta-glucosidase: Shel_17700.
* Cellodextrin <=> Cellobiose. Cellodextrin + (n-2) H2O <=> (n-2) D-Glucose + Cellobiose (R02887, EC 3.2.1.21). Catalysed by beta-glucosidase: Shel_17700.
* beta-D-Glucoside <=> D-Glucose. beta-D-Glucoside + H2O <=> D-Glucose + ROH (R03527, EC 3.2.1.21). Catalysed by beta-glucosidase: Shel_17700.
* D-Glucuronolactone <=> D-Glucarate. D-Glucuronolactone + NAD+ + 2 H2O <=> D-Glucarate + NADH + H+ (R02957, EC 1.2.1.3). Catalysed by aldehyde dehydrogenase (NAD+): Shel_24180.
* Indole-3-acetaldehyde <=> Indole-3-acetate. Indole-3-acetaldehyde + NAD+ + H2O <=> Indole-3-acetate + NADH + H+ (R02678, EC 1.2.1.3). Catalysed by aldehyde dehydrogenase (NAD+): Shel_24180.
* (Indol-3-yl)acetamide <=> Indole-3-acetate. (Indol-3-yl)acetamide + H2O <=> Indole-3-acetate + Ammonia (R03096, EC 3.5.1.4). Catalysed by amidase: Shel_23480.
* Phenylacetyl-CoA <=> Phenylacetic acid. Phenylacetyl-CoA + H2O <=> Phenylacetic acid + CoA (R09840, EC 3.1.2.-). Catalysed by acyl-CoA thioesterase: Shel_04930, Shel_04950.
* Nicotinate D-ribonucleotide <=> Nicotinate. Nicotinate D-ribonucleotide + Diphosphate + ADP + Orthophosphate <=> Nicotinate + 5-Phospho-alpha-D-ribose 1-diphosphate + ATP + H2O + H+ (R01724, EC 6.3.4.21). Catalysed by nicotinate phosphoribosyltransferase: Shel_16160.
* Nicotinate D-ribonucleotide <=> Deamino-NAD+. Deamino-NAD+ + H2O <=> AMP + Nicotinate D-ribonucleotide (R03004, EC 3.6.1.22). Catalysed by NAD+ diphosphatase: Shel_19860.
* NAD+ <=> NADP+. ATP + NAD+ <=> ADP + NADP+ (R00104, EC 2.7.1.23). Catalysed by NAD+ kinase: Shel_08740.
* NAD+ <=> Nicotinamide. NAD+ + Histone N6-acetyl-L-lysine + H2O <=> Nicotinamide + Histone-L-lysine + O-Acetyl-ADP-ribose + H+ (R10633, EC 2.3.1.286). Catalysed by NAD-dependent protein deacetylase/lipoamidase: Shel_26850.
* NAD+ <=> Nicotinamide. NAD+ + Protein N6-acetyl-L-lysine + H2O <=> Nicotinamide + Protein lysine + O-Acetyl-ADP-ribose + H+ (R10634, EC 2.3.1.286). Catalysed by NAD-dependent protein deacetylase/lipoamidase: Shel_26850.
* NAD+ <=> NADP+. NADPH + NAD+ + H+ <=> NADP+ + NADH + H+ (R13176, EC 7.1.1.1). Catalysed by proton-translocating NAD(P)+ transhydrogenase subunit alpha: Shel_24210; proton-translocating NAD(P)+ transhydrogenase subunit beta: Shel_24220.
* dGDP <=> dGMP. ATP + dGMP <=> ADP + dGDP (R02090, EC 2.7.4.8). Catalysed by guanylate kinase: Shel_11910.
* dCDP <=> dCMP. ATP + dCMP <=> ADP + dCDP (R01665, EC 2.7.4.25). Catalysed by CMP/dCMP kinase: Shel_09660.
* L-Alanine <=> D-Alanine (R00401, EC 5.1.1.1). Catalysed by alanine racemase: Shel_07700.
* Formate <=> CO2. Formate + NAD+ <=> H+ + CO2 + NADH (R00519, EC 1.17.1.9). Catalysed by formate dehydrogenase major subunit: Shel_21840, Shel_21850; formate dehydrogenase iron-sulfur subunit: Shel_21830; formate dehydrogenase subunit gamma: Shel_21820.
* L-Citrulline <=> L-Arginine. L-Arginine + H2O <=> L-Citrulline + Ammonia (R00552, EC 3.5.3.6). Catalysed by arginine deiminase: Shel_02360, Shel_07960, Shel_22360.
* 4-Guanidinobutanamide <=> 4-Guanidinobutanoate. 4-Guanidinobutanamide + H2O <=> 4-Guanidinobutanoate + Ammonia (R03180, EC 3.5.1.4). Catalysed by amidase: Shel_23480.
* Indole <=> L-Tryptophan. L-Serine + Indole <=> L-Tryptophan + H2O (R00674, EC 4.2.1.20). Catalysed by tryptophan synthase beta chain: Shel_00500.
* Pyridoxamine phosphate <=> Pyridoxamine. ATP + Pyridoxamine <=> ADP + Pyridoxamine phosphate (R02493, EC 2.7.1.35). Catalysed by pyridoxine kinase: Shel_26290.
* 2-Dehydro-3-deoxy-D-gluconate <=> (4S)-4,6-Dihydroxy-2,5-dioxohexanoate. 2-Dehydro-3-deoxy-D-gluconate + NAD+ <=> (4S)-4,6-Dihydroxy-2,5-dioxohexanoate + NADH + H+ (R01542, EC 1.1.1.127). Catalysed by 2-dehydro-3-deoxy-D-gluconate 5-dehydrogenase: Shel_24960.
* O-Phospho-L-serine <=> L-Cysteine. O-Phospho-L-serine + Hydrogen sulfide <=> L-Cysteine + Orthophosphate (R07274, EC 2.5.1.47). Catalysed by cysteine synthase: Shel_04800, Shel_22690.
* Androstenedione <=> Androsta-1,4-diene-3,17-dione. Androstenedione + Acceptor <=> Androsta-1,4-diene-3,17-dione + Reduced acceptor (R09884, EC 1.3.99.4). Catalysed by 3-oxosteroid 1-dehydrogenase: Shel_13870, Shel_26990.
* dTTP <=> dTMP. dTTP + H2O <=> dTMP + Diphosphate (R11323, EC 3.6.1.-). Catalysed by nucleoside triphosphate pyrophosphatase: Shel_05420.
* Biotin <=> Biotinyl-5'-AMP. ATP + Biotin <=> Diphosphate + Biotinyl-5'-AMP (R01074, EC 6.3.4.15). Catalysed by BirA family transcriptional regulator, biotin operon repressor / biotin---[acetyl-CoA-carboxylase] ligase: Shel_02060.
* Biotinyl-5'-AMP <=> Holo-[carboxylase]. Biotinyl-5'-AMP + Apo-[carboxylase] <=> AMP + Holo-[carboxylase] (R05145, EC 6.3.4.15). Catalysed by BirA family transcriptional regulator, biotin operon repressor / biotin---[acetyl-CoA-carboxylase] ligase: Shel_02060.
* HCO3- <=> CO2. HCO3- + H+ <=> CO2 + H2O (R10092, EC 4.2.1.1). Catalysed by carbonic anhydrase: Shel_09780.
* S-Adenosyl-L-homocysteine <=> S-Inosyl-L-homocysteine. S-Adenosyl-L-homocysteine + H2O <=> S-Inosyl-L-homocysteine + Ammonia (R00193, EC 3.5.4.28). Catalysed by 5-methylthioadenosine/S-adenosylhomocysteine deaminase: Shel_17490.
* Naringenin <=> Naringenin 7-O-beta-D-glucoside. Naringenin 7-O-beta-D-glucoside + H2O <=> Naringenin + beta-D-Glucose (R13081, EC 3.2.1.21). Catalysed by beta-glucosidase: Shel_17700.
* (S)-4-Hydroxymandelonitrile <=> Dhurrin. Dhurrin + H2O <=> (S)-4-Hydroxymandelonitrile + beta-D-Glucose (R10035, EC 3.2.1.21). Catalysed by beta-glucosidase: Shel_17700.
* Trimethylamine <=> Betaine. Acetyl phosphate + Trimethylamine + Thioredoxin disulfide + H2O <=> Betaine + Orthophosphate + Thioredoxin (R07228, EC 1.21.4.4). Catalysed by glycine/sarcosine/betaine reductase complex component A: Shel_25200; glycine/sarcosine/betaine reductase complex component C subunit alpha: Shel_25180; glycine/sarcosine/betaine reductase complex component C subunit beta: Shel_25190; betaine reductase complex component B subunit alpha: Shel_25410; betaine reductase complex component B subunit beta: Shel_25400.
* Molybdoenzyme molybdenum cofactor <=> Guanylyl molybdenum cofactor. Molybdoenzyme molybdenum cofactor + GTP <=> Guanylyl molybdenum cofactor + Diphosphate (R11581, EC 2.7.7.77). Catalysed by molybdenum cofactor guanylyltransferase: Shel_01580.
* Propanoate <=> Propanoyl-CoA. ATP + Propanoate + CoA <=> AMP + Diphosphate + Propanoyl-CoA (R00925, EC 6.2.1.1). Catalysed by acetyl-CoA synthetase: Shel_01140, Shel_17330, Shel_17560.
* Propanoate <=> Propanoyl phosphate. ATP + Propanoate <=> ADP + Propanoyl phosphate (R01353, EC 2.7.2.1). Catalysed by acetate kinase: Shel_12210, Shel_25160.
* D-Tagatose 1,6-bisphosphate <=> D-Glyceraldehyde 3-phosphate. D-Tagatose 1,6-bisphosphate <=> Glycerone phosphate + D-Glyceraldehyde 3-phosphate (R01069, EC 4.1.2.40). Catalysed by D-tagatose-1,6-bisphosphate aldolase subunit GatZ/KbaZ: Shel_14550.
* 4-Aminobutyraldehyde <=> 4-Aminobutanoate. 4-Aminobutyraldehyde + NADP+ + H2O <=> 4-Aminobutanoate + NADPH + H+ (R01986, EC 1.2.1.3). Catalysed by aldehyde dehydrogenase (NAD+): Shel_24180.
* 4-Aminobutyraldehyde <=> 4-Aminobutanoate. 4-Aminobutyraldehyde + NAD+ + H2O <=> 4-Aminobutanoate + NADH + H+ (R02549, EC 1.2.1.3). Catalysed by aldehyde dehydrogenase (NAD+): Shel_24180.
* 3,4-Dihydroxymandelaldehyde <=> 3,4-Dihydroxyphenylethyleneglycol. 3,4-Dihydroxyphenylethyleneglycol + NAD+ <=> 3,4-Dihydroxymandelaldehyde + NADH + H+ (R04880, EC 1.1.1.1). Catalysed by alcohol dehydrogenase, propanol-preferring: Shel_00970.
* 3'-Phosphoadenylyl sulfate <=> Adenylyl sulfate. 3'-Phosphoadenylyl sulfate + H2O <=> Adenylyl sulfate + Orthophosphate (R00508, EC 3.1.3.7). Catalysed by bifunctional oligoribonuclease and PAP phosphatase NrnA: Shel_09380.
* UDP-L-arabinose <=> UDP-L-arabinofuranose (R09009, EC 5.4.99.9). Catalysed by UDP-galactopyranose mutase: Shel_14770.
* Raffinose <=> Sucrose. Raffinose + H2O <=> D-Galactose + Sucrose (R01103, EC 3.2.1.22). Catalysed by alpha-galactosidase: Shel_06470.
* Melibiose <=> D-Glucose. Melibiose + H2O <=> D-Galactose + D-Glucose (R01101, EC 3.2.1.22). Catalysed by alpha-galactosidase: Shel_06470.
* D-Gal alpha 1->6D-Gal alpha 1->6D-Glucose <=> D-Galactose. D-Gal alpha 1->6D-Gal alpha 1->6D-Glucose + H2O <=> D-Galactose + Melibiose (R05549, EC 3.2.1.22). Catalysed by alpha-galactosidase: Shel_06470.
* Raffinose <=> Stachyose. Stachyose + H2O <=> Raffinose + D-Galactose (R03634, EC 3.2.1.22). Catalysed by alpha-galactosidase: Shel_06470.
* sn-Glycerol 3-phosphate <=> Glycerone phosphate. sn-Glycerol 3-phosphate + NAD+ <=> Glycerone phosphate + NADH + H+ (R00842, EC 1.1.1.94). Catalysed by glycerol-3-phosphate dehydrogenase (NAD(P)+): Shel_09720.
* sn-Glycerol 3-phosphate <=> Glycerone phosphate. sn-Glycerol 3-phosphate + NADP+ <=> Glycerone phosphate + NADPH + H+ (R00844, EC 1.1.1.94). Catalysed by glycerol-3-phosphate dehydrogenase (NAD(P)+): Shel_09720.
* sn-Glycerol 3-phosphate <=> Glycerol. ATP + Glycerol <=> ADP + sn-Glycerol 3-phosphate (R00847, EC 2.7.1.30). Catalysed by glycerol kinase: Shel_21570.
* sn-Glycerol 3-phosphate <=> Glycerone phosphate. sn-Glycerol 3-phosphate + FAD <=> Glycerone phosphate + FADH2 (R00848, EC 1.1.5.3). Catalysed by glycerol-3-phosphate dehydrogenase: Shel_06270.
* sn-Glycerol 3-phosphate <=> 1-Acyl-sn-glycerol 3-phosphate. Acyl phosphate + sn-Glycerol 3-phosphate <=> 1-Acyl-sn-glycerol 3-phosphate + Orthophosphate (R12241, EC 2.3.1.275). Catalysed by acyl phosphate:glycerol-3-phosphate acyltransferase: Shel_09710.
* Diglucosyldiacylglycerol <=> Glycerophosphoglycoglycerolipid. Phosphatidylglycerol + Diglucosyldiacylglycerol <=> 1,2-Diacyl-sn-glycerol + Glycerophosphoglycoglycerolipid (R05081, EC 2.7.8.20). Catalysed by lipoteichoic acid synthase: Shel_04570.
* alpha-Kojibiosyldiacylglycerol <=> Glycerophosphoglycoglycerolipid. Phosphatidylglycerol + alpha-Kojibiosyldiacylglycerol <=> 1,2-Diacyl-sn-glycerol + Glycerophosphoglycoglycerolipid (R10849, EC 2.7.8.20). Catalysed by lipoteichoic acid synthase: Shel_04570.
* Taurocholate <=> Cholic acid. Taurocholate + H2O <=> Cholic acid + Taurine (R02797, EC 3.5.1.24). Catalysed by choloylglycine hydrolase: Shel_12270.
* Glycocholate <=> Cholic acid. Glycocholate + H2O <=> Cholic acid + Glycine (R05835, EC 3.5.1.24). Catalysed by choloylglycine hydrolase: Shel_12270.
* Lactosylceramide <=> Globotriaosylceramide. H2O + Globotriaosylceramide <=> D-Galactose + Lactosylceramide (R05961, EC 3.2.1.22). Catalysed by alpha-galactosidase: Shel_06470.
* Phosphatidylglycerophosphate <=> Phosphatidylglycerol. Phosphatidylglycerophosphate + H2O <=> Phosphatidylglycerol + Orthophosphate (R02029, EC 3.1.3.27). Catalysed by phosphatidylglycerophosphatase: Shel_07830.
* CDP-diacylglycerol + Phosphatidylglycerol <=> Cardiolipin. Phosphatidylglycerol + CDP-diacylglycerol <=> Cardiolipin + CMP (R02030, EC 2.7.8.41). Catalysed by cardiolipin synthase (CMP-forming): Shel_13400.
* D-Glucose 6-phosphate <=> D-Glucose. ATP + D-Glucose <=> ADP + D-Glucose 6-phosphate (R00299, EC 2.7.1.2). Catalysed by glucokinase: Shel_19960.
* D-Glucose 6-phosphate <=> D-Fructose 6-phosphate (R00771, EC 5.3.1.9). Catalysed by glucose-6-phosphate isomerase: Shel_00480.
* Glutathione disulfide <=> Glutathione. Hydrogen peroxide + 2 Glutathione <=> Glutathione disulfide + 2 H2O (R00274, EC 1.11.1.9). Catalysed by glutathione peroxidase: Shel_20790.
* Peptide <=> L-Proline. Peptide + H2O <=> L-Proline + Peptide (R00135, EC 3.4.11.5). Catalysed by proline iminopeptidase: Shel_11350, Shel_24200.
* L-Asparagine <=> L-Aspartate. ATP + L-Aspartate + Ammonia <=> AMP + Diphosphate + L-Asparagine (R00483, EC 6.3.1.1). Catalysed by aspartate--ammonia ligase: Shel_24030.
* L-Asparagine <=> L-Aspartate. L-Asparagine + H2O <=> L-Aspartate + Ammonia (R00485, EC 3.5.1.1). Catalysed by L-asparaginase: Shel_05280.
* ITP <=> IMP. ITP + H2O <=> IMP + Diphosphate (R00720, EC 3.6.1.66). Catalysed by XTP/dITP diphosphohydrolase: Shel_09130.
* ITP <=> IDP. ATP + IDP <=> ADP + ITP (R00722, EC 2.7.4.6). Catalysed by nucleoside-diphosphate kinase: Shel_09200.
* Ethanol <=> Acetaldehyde. Ethanol + NAD+ <=> Acetaldehyde + NADH + H+ (R00754, EC 1.1.1.1). Catalysed by alcohol dehydrogenase, propanol-preferring: Shel_00970.
* D-Sorbitol <=> D-Fructose. D-Sorbitol + NAD+ <=> D-Fructose + NADH + H+ (R00875, EC 1.1.1.14). Catalysed by L-iditol 2-dehydrogenase: Shel_14560.
* ADP-ribose <=> D-Ribose 5-phosphate. ADP-ribose + H2O <=> AMP + D-Ribose 5-phosphate (R01054, EC 3.6.1.13, 3.6.1.-). Catalysed by ADP-ribose diphosphatase: Shel_26230.
* O-Acetyl-L-homoserine <=> L-Homocysteine. O-Acetyl-L-homoserine + Hydrogen sulfide <=> L-Homocysteine + Acetate (R01287, EC 2.5.1.49). Catalysed by O-acetylhomoserine (thiol)-lyase: Shel_04850, Shel_15030.
* (R)-S-Lactoylglutathione <=> (R)-Lactate. (R)-S-Lactoylglutathione + H2O <=> Glutathione + (R)-Lactate (R01736, EC 3.1.2.6). Catalysed by hydroxyacylglutathione hydrolase: Shel_22660, Shel_25370.
* O-Acetyl-L-homoserine <=> L-Homoserine. Acetyl-CoA + L-Homoserine <=> CoA + O-Acetyl-L-homoserine (R01776, EC 2.3.1.31). Catalysed by homoserine O-succinyltransferase/O-acetyltransferase: Shel_15020.
* O-Acetyl-L-homoserine <=> L-Homocysteine. O-Acetyl-L-homoserine + Thiosulfate + Thioredoxin + H+ <=> L-Homocysteine + Sulfite + Thioredoxin disulfide + Acetate (R02026). Catalysed by O-acetylhomoserine (thiol)-lyase: Shel_04850, Shel_15030.
* Imidazole-4-acetaldehyde <=> Imidazole-4-acetate. Imidazole-4-acetaldehyde + NAD+ + H2O <=> Imidazole-4-acetate + NADH + H+ (R04065, EC 1.2.1.3). Catalysed by aldehyde dehydrogenase (NAD+): Shel_24180.
* (S)-Lactaldehyde <=> (S)-Lactate. (S)-Lactaldehyde + NAD+ + H2O <=> (S)-Lactate + NADH + H+ (R01446, EC 1.2.1.22). Catalysed by lactaldehyde dehydrogenase / glycolaldehyde dehydrogenase: Shel_05560.
* Nicotinamide D-ribonucleotide <=> NAD+. NAD+ + H2O <=> AMP + Nicotinamide D-ribonucleotide (R00103, EC 3.6.1.22). Catalysed by NAD+ diphosphatase: Shel_19860.
* Nicotinamide D-ribonucleotide <=> NAD+. ATP + Nicotinamide D-ribonucleotide <=> Diphosphate + NAD+ (R00137, EC 2.7.7.18). Catalysed by nicotinate-nucleotide adenylyltransferase: Shel_13040.
* (R)-S-Lactoylglutathione <=> Methylglyoxal. (R)-S-Lactoylglutathione <=> Glutathione + Methylglyoxal (R02530, EC 4.4.1.5). Catalysed by lactoylglutathione lyase: Shel_10470.
* N-Trimethyl-2-aminoethylphosphonate <=> CMP-N-trimethyl-2-aminoethylphosphonate. CTP + N-Trimethyl-2-aminoethylphosphonate <=> Diphosphate + CMP-N-trimethyl-2-aminoethylphosphonate (R02590, EC 2.7.7.15). Catalysed by choline-phosphate cytidylyltransferase: Shel_14660.
* beta-D-Fructose 6-phosphate <=> alpha-D-Glucose 6-phosphate. alpha-D-Glucose 6-phosphate <=> beta-D-Fructose 6-phosphate (R02740, EC 5.3.1.9). Catalysed by glucose-6-phosphate isomerase: Shel_00480.
* 3-Oxoacyl-[acyl-carrier protein] <=> (3R)-3-Hydroxyacyl-[acyl-carrier protein]. (3R)-3-Hydroxyacyl-[acyl-carrier protein] + NADP+ <=> 3-Oxoacyl-[acyl-carrier protein] + NADPH + H+ (R02767, EC 1.1.1.100). Catalysed by 3-oxoacyl-[acyl-carrier protein] reductase: Shel_01070.
* (3R)-3-Hydroxyacyl-[acyl-carrier protein] <=> trans-2,3-Dehydroacyl-[acyl-carrier protein]. (3R)-3-Hydroxyacyl-[acyl-carrier protein] <=> trans-2,3-Dehydroacyl-[acyl-carrier protein] + H2O (R10208, EC 4.2.1.59). Catalysed by 3-hydroxyacyl-[acyl-carrier-protein] dehydratase: Shel_01100.
* UDP-N-acetylmuramoyl-L-alanine <=> UDP-N-acetylmuramoyl-L-alanyl-D-glutamate. ATP + UDP-N-acetylmuramoyl-L-alanine + D-Glutamate <=> ADP + Orthophosphate + UDP-N-acetylmuramoyl-L-alanyl-D-glutamate (R02783, EC 6.3.2.9). Catalysed by UDP-N-acetylmuramoylalanine--D-glutamate ligase: Shel_08830.
* UDP-N-acetylmuramoyl-L-alanyl-gamma-D-glutamyl-L-lysine <=> UDPMurNAc(oyl-L-Ala-D-gamma-Glu-L-Lys-D-Ala-D-Ala). ATP + UDP-N-acetylmuramoyl-L-alanyl-gamma-D-glutamyl-L-lysine + D-Alanyl-D-alanine <=> ADP + Orthophosphate + UDPMurNAc(oyl-L-Ala-D-gamma-Glu-L-Lys-D-Ala-D-Ala) (R04573, EC 6.3.2.10). Catalysed by UDP-N-acetylmuramoyl-tripeptide--D-alanyl-D-alanine ligase: Shel_08810.
* UDPMurNAc(oyl-L-Ala-D-gamma-Glu-L-Lys-D-Ala-D-Ala) <=> MurAc(oyl-L-Ala-D-gamma-Glu-L-Lys-D-Ala-D-Ala)-diphospho-undecaprenol. UDPMurNAc(oyl-L-Ala-D-gamma-Glu-L-Lys-D-Ala-D-Ala) + di-trans,poly-cis-Undecaprenyl phosphate <=> UMP + MurAc(oyl-L-Ala-D-gamma-Glu-L-Lys-D-Ala-D-Ala)-diphospho-undecaprenol (R05629, EC 2.7.8.13). Catalysed by phospho-N-acetylmuramoyl-pentapeptide-transferase: Shel_08820.
* MurAc(oyl-L-Ala-D-gamma-Glu-L-Lys-D-Ala-D-Ala)-diphospho-undecaprenol <=> Undecaprenyl-diphospho-N-acetylmuramoyl-(N-acetylglucosamine)-L-alanyl-gamma-D-glutamyl-L-lysyl-D-alanyl-D-alanine. MurAc(oyl-L-Ala-D-gamma-Glu-L-Lys-D-Ala-D-Ala)-diphospho-undecaprenol + UDP-N-acetyl-alpha-D-glucosamine <=> Undecaprenyl-diphospho-N-acetylmuramoyl-(N-acetylglucosamine)-L-alanyl-gamma-D-glutamyl-L-lysyl-D-alanyl-D-alanine + UDP (R05662, EC 2.4.1.227). Catalysed by UDP-N-acetylglucosamine--N-acetylmuramyl-(pentapeptide) pyrophosphoryl-undecaprenol N-acetylglucosamine transferase: Shel_08850.
* Undecaprenyl-diphospho-N-acetylmuramoyl-(N-acetylglucosamine)-L-alanyl-gamma-D-glutamyl-L-lysyl-D-alanyl-D-alanine <=> Undecaprenyl-diphospho-N-acetylmuramoyl-(N-acetylglucosamine)-L-alanyl-D-isoglutaminyl-L-lysyl-D-alanyl-D-alanine. ATP + Undecaprenyl-diphospho-N-acetylmuramoyl-(N-acetylglucosamine)-L-alanyl-gamma-D-glutamyl-L-lysyl-D-alanyl-D-alanine + Ammonia <=> ADP + Orthophosphate + Undecaprenyl-diphospho-N-acetylmuramoyl-(N-acetylglucosamine)-L-alanyl-D-isoglutaminyl-L-lysyl-D-alanyl-D-alanine (R05030, EC 6.3.5.13). Catalysed by lipid II isoglutaminyl synthase (glutamine-hydrolysing): Shel_17860.
* XTP <=> Xanthosine 5'-phosphate. XTP + H2O <=> Xanthosine 5'-phosphate + Diphosphate (R02720, EC 3.6.1.66). Catalysed by XTP/dITP diphosphohydrolase: Shel_09130.
* Pantetheine <=> Pantetheine 4'-phosphate. ATP + Pantetheine <=> ADP + Pantetheine 4'-phosphate (R02971, EC 2.7.1.33). Catalysed by type III pantothenate kinase: Shel_23250.
* UDP-N-acetylmuramoyl-L-alanine <=> UDP-N-acetylmuramate. ATP + UDP-N-acetylmuramate + L-Alanine <=> ADP + Orthophosphate + UDP-N-acetylmuramoyl-L-alanine (R03193, EC 6.3.2.8). Catalysed by UDP-N-acetylmuramate--alanine ligase: Shel_08860.
* 4-Trimethylammoniobutanal <=> 4-Trimethylammoniobutanoate. 4-Trimethylammoniobutanal + NAD+ + H2O <=> 4-Trimethylammoniobutanoate + NADH + H+ (R03283, EC 1.2.1.3). Catalysed by aldehyde dehydrogenase (NAD+): Shel_24180.
* 2-Carboxy-2,5-dihydro-5-oxofuran-2-acetate <=> 2-Oxo-2,3-dihydrofuran-5-acetate. 2-Carboxy-2,5-dihydro-5-oxofuran-2-acetate <=> 2-Oxo-2,3-dihydrofuran-5-acetate + CO2 (R03470, EC 4.1.1.44). Catalysed by 4-carboxymuconolactone decarboxylase: Shel_01020.
* Carbamate <=> Carbamoyl phosphate. ATP + Carbamate <=> ADP + Carbamoyl phosphate (R01395, EC 2.7.2.2, 6.3.5.5). Catalysed by carbamate kinase: Shel_00850, Shel_02380, Shel_05980, Shel_12560; carbamoyl-phosphate synthase large subunit: Shel_13230; carbamoyl-phosphate synthase small subunit: Shel_13220.
* D-Allose 6-phosphate <=> D-Allulose 6-phosphate (R09030, EC 5.3.1.6). Catalysed by ribose 5-phosphate isomerase B: Shel_21560.
* L-Selenocysteine <=> L-Alanine + Hydrogen selenide. L-Selenocysteine + Reduced acceptor <=> Hydrogen selenide + L-Alanine + Acceptor (R03599, EC 4.4.1.16). Catalysed by cysteine desulfurase / selenocysteine lyase: Shel_26810.
* Hydrogen selenide <=> Selenophosphoric acid. ATP + Hydrogen selenide + H2O <=> AMP + Selenophosphoric acid + Orthophosphate (R03595, EC 2.7.9.3). Catalysed by selenide, water dikinase: Shel_25360.
* Selenophosphoric acid <=> L-Selenocysteinyl-tRNA(Sec). L-Seryl-tRNA(Sec) + Selenophosphoric acid <=> L-Selenocysteinyl-tRNA(Sec) + Orthophosphate (R08219, EC 2.9.1.1). Catalysed by L-seryl-tRNA(Ser) seleniumtransferase: Shel_25310.
* Glutaminyl-tRNA <=> L-Glutamyl-tRNA(Gln). Glutaminyl-tRNA + L-Glutamate + Orthophosphate + ADP <=> L-Glutamyl-tRNA(Gln) + L-Glutamine + ATP + H2O (R03905, EC 6.3.5.7). Catalysed by aspartyl-tRNA(Asn)/glutamyl-tRNA(Gln) amidotransferase subunit A: Shel_21770; aspartyl-tRNA(Asn)/glutamyl-tRNA(Gln) amidotransferase subunit B: Shel_21760; aspartyl-tRNA(Asn)/glutamyl-tRNA(Gln) amidotransferase subunit C: Shel_21780.
* alpha-D-Galactosyl-(1->4)-beta-D-galactosyl-(1->4)-beta-D-glucosyl-(1<->1)-ceramide <=> Lactosylceramide. alpha-D-Galactosyl-(1->4)-beta-D-galactosyl-(1->4)-beta-D-glucosyl-(1<->1)-ceramide + H2O <=> D-Galactose + Lactosylceramide (R03618, EC 3.2.1.22). Catalysed by alpha-galactosidase: Shel_06470.
* 5-Hydroxyindoleacetaldehyde <=> 5-Hydroxyindoleacetate. 5-Hydroxyindoleacetaldehyde + NAD+ + H2O <=> 5-Hydroxyindoleacetate + H+ + NADH (R04903, EC 1.2.1.3). Catalysed by aldehyde dehydrogenase (NAD+): Shel_24180.
* L-Selenocystathionine <=> Selenohomocysteine. L-Selenocystathionine + H2O <=> Selenohomocysteine + Ammonia + Pyruvate (R04941, EC 4.4.1.13). Catalysed by cysteine-S-conjugate beta-lyase: Shel_10650.
* Selenohomocysteine <=> L-Selenomethionine. Selenohomocysteine + 5-Methyltetrahydropteroyltri-L-glutamate <=> L-Selenomethionine + Tetrahydropteroyltri-L-glutamate (R09365, EC 2.1.1.13). Catalysed by 5-methyltetrahydrofolate--homocysteine methyltransferase: Shel_14800, Shel_23490.
* L-Selenomethionine <=> Methaneselenol. L-Selenomethionine + H2O <=> Methaneselenol + Ammonia + 2-Oxobutanoate (R04770, EC 4.4.1.11). Catalysed by methionine-gamma-lyase: Shel_27220.
* L-Selenomethionine <=> Selenomethionyl-tRNA(Met). ATP + L-Selenomethionine + tRNA(Met) <=> AMP + Diphosphate + Selenomethionyl-tRNA(Met) (R04773, EC 6.1.1.10). Catalysed by methionyl-tRNA synthetase: Shel_07450, Shel_22990.
* trans-3-Chloroacrylic acid <=> trans-3-Chloroallyl aldehyde. trans-3-Chloroallyl aldehyde + H2O <=> trans-3-Chloroacrylic acid + 2 H+ (R05237, EC 1.2.1.3). Catalysed by aldehyde dehydrogenase (NAD+): Shel_24180.
* trans-3-Chloroallyl aldehyde <=> trans-3-Chloro-2-propene-1-ol. trans-3-Chloro-2-propene-1-ol + NAD+ <=> trans-3-Chloroallyl aldehyde + NADH + H+ (R05233, EC 1.1.1.1). Catalysed by alcohol dehydrogenase, propanol-preferring: Shel_00970.
* cis-3-Chloroacrylic acid <=> cis-3-Chloroallyl aldehyde. cis-3-Chloroallyl aldehyde + H2O <=> cis-3-Chloroacrylic acid + 2 H+ (R05238, EC 1.2.1.3). Catalysed by aldehyde dehydrogenase (NAD+): Shel_24180.
* cis-3-Chloroallyl aldehyde <=> cis-3-Chloro-2-propene-1-ol. cis-3-Chloro-2-propene-1-ol + NAD+ <=> cis-3-Chloroallyl aldehyde + NADH + H+ (R05234, EC 1.1.1.1). Catalysed by alcohol dehydrogenase, propanol-preferring: Shel_00970.
* Chloroacetic acid <=> Chloroacetaldehyde. Chloroacetaldehyde + NAD+ + H2O <=> Chloroacetic acid + NADH + H+ (R05286, EC 1.2.1.3). Catalysed by aldehyde dehydrogenase (NAD+): Shel_24180.
* Cobalt-precorrin 3 <=> Cobalt-precorrin 4. Cobalt-precorrin 3 + S-Adenosyl-L-methionine <=> Cobalt-precorrin 4 + S-Adenosyl-L-homocysteine (R05809, EC 2.1.1.131). Catalysed by cobalt-precorrin 5A hydrolase / cobalt-factor III methyltransferase / precorrin-3B C17-methyltransferase: Shel_21210.
* L-Allothreonine <=> Glycine. L-Allothreonine <=> Glycine + Acetaldehyde (R06171, EC 4.1.2.48). Catalysed by threonine aldolase: Shel_08120.
* (R)-Lipoate <=> Lipoyl-AMP. ATP + (R)-Lipoate <=> Diphosphate + Lipoyl-AMP (R07770, EC 6.3.1.20). Catalysed by lipoate---protein ligase: Shel_13820.
* Linamarin <=> Acetone cyanohydrin. Linamarin + H2O <=> Acetone cyanohydrin + beta-D-Glucose (R10040, EC 3.2.1.21). Catalysed by beta-glucosidase: Shel_17700.
* (S)-2-Aminobutanoate <=> 2-Oxobutanoate. (S)-2-Aminobutanoate + 2-Oxoglutarate <=> 2-Oxobutanoate + L-Glutamate (R10991, EC 2.6.1.42). Catalysed by branched-chain amino acid aminotransferase: Shel_12950.
* (S)-2-Aminobutanoate <=> gamma-L-Glutamyl-L-2-aminobutyrate. ATP + L-Glutamate + (S)-2-Aminobutanoate <=> ADP + Orthophosphate + gamma-L-Glutamyl-L-2-aminobutyrate (R10993, EC 6.3.2.2). Catalysed by glutamate---cysteine ligase: Shel_04720.
* (R)-Lipoate <=> Enzyme N6-(lipoyl)lysine. ATP + (R)-Lipoate + [Lipoyl-carrier protein]-L-lysine <=> Protein N6-(lipoyl)lysine + AMP + Diphosphate (R11143, EC 6.3.1.20). Catalysed by lipoate---protein ligase: Shel_13820.
* Acyl-[acyl-carrier protein] <=> Acyl phosphate. Acyl-[acyl-carrier protein] + Orthophosphate <=> Acyl phosphate + Acyl-carrier protein (R12240, EC 2.3.1.274). Catalysed by phosphate acyltransferase: Shel_10060.
* (R)-Lipoate <=> Lipoylprotein. ATP + (R)-Lipoate + Glycine cleavage system H <=> Lipoylprotein + AMP + Diphosphate (R12433, EC 6.3.1.20). Catalysed by lipoate---protein ligase: Shel_13820.
* Dihydrolipoate <=> Dihydrolipoyl-AMP. ATP + Dihydrolipoate <=> Dihydrolipoyl-AMP + Diphosphate (R12434). Catalysed by lipoate---protein ligase: Shel_13820.
* Daidzin <=> Daidzein. Daidzin + H2O <=> Daidzein + beta-D-Glucose (R13051, EC 3.2.1.21). Catalysed by beta-glucosidase: Shel_17700.
* Acyl-[acyl-carrier protein] + Malonyl-[acyl-carrier protein] <=> 3-Oxoacyl-[acyl-carrier protein] + CO2 + Acyl-carrier protein (R02768, EC 2.3.1.179). Catalysed by 3-oxoacyl-[acyl-carrier-protein] synthase II: Shel_01080.

## Other genes on the map
* Shel_21460: F0F1-type ATP synthase, alpha subunit [K02108]
* Shel_21440: ATP synthase, F0 subunit b [K02109]
* Shel_21450: ATP synthase F0 subcomplex C subunit [K02110]
* Shel_21420: ATP synthase F1 subcomplex alpha subunit [K02111; EC 7.1.2.2, 7.2.2.1]
* Shel_21400: ATP synthase, F1 beta subunit [K02112; EC 7.1.2.2, 7.2.2.1]
* Shel_21430: ATP synthase, F1 delta subunit [K02113]
* Shel_21390: F0F1-type ATP synthase, epsilon subunit [K02114]
* Shel_21410: ATP synthase, F1 gamma subunit [K02115]
* Shel_00160: 6-phosphogluconolactonase/glucosamine-6-phosphate isomerase/deaminase [K02564; EC 3.5.99.6]
* Shel_08800: cell division protein FtsI/penicillin-binding protein 2 [K03587; EC 3.4.16.4]
* Shel_08350: penicillin-binding protein, 1A family [K05366; EC 2.4.99.28, 3.4.16.4]
* Shel_14210: penicillin-binding protein 2 [K05515; EC 3.4.16.4]
* Shel_13430: D-alanyl-D-alanine carboxypeptidase [K07258; EC 3.4.16.4]
* Shel_05720: D-alanyl-D-alanine carboxypeptidase [K07260; EC 3.4.17.14]
* Shel_18330: D-alanyl-D-alanine carboxypeptidase [K07260; EC 3.4.17.14]
* Shel_05900: uncharacterized conserved protein [K28013; EC 4.3.1.12]

## Modules complete in this genome
* Serine biosynthesis, glycerate-3P => serine (M00020)
* Cysteine biosynthesis, serine => cysteine (M00021)
* C10-C20 isoprenoid biosynthesis, bacteria (M00364)
* C10-C20 isoprenoid biosynthesis, archaea (M00365)
* Ornithine biosynthesis, glutamate => ornithine (M00028)
* Adenine ribonucleotide biosynthesis, IMP => ADP,ATP (M00049)
* Guanine ribonucleotide biosynthesis, IMP => GDP,GTP (M00050)
* Pyrimidine ribonucleotide biosynthesis, UMP => UDP/UTP,CDP/CTP (M00052)
* beta-Oxidation, acyl-CoA synthesis (M00086)
* C1-unit interconversion, prokaryotes (M00140)
* Citrate cycle, first carbon oxidation, oxaloacetate => 2-oxoglutarate (M00010)
* PRPP biosynthesis, ribose-5P => PRPP (M00005)
* Pentose phosphate pathway, non-oxidative phase, fructose-6P => ribose-5P (M00007)
* Proline biosynthesis, glutamate => proline (M00015)
* Threonine biosynthesis, aspartate => homoserine => threonine (M00018)
* Coenzyme A biosynthesis, pantothenate => CoA (M00120)
* C5 isoprenoid biosynthesis, non-mevalonate pathway (M00096)
* UDP-Gal biosynthesis, Gal => UDP-Gal (M00554)
* F-type ATPase, prokaryotes and chloroplasts (M00157)
* Phosphate acetyltransferase-acetate kinase pathway, acetyl-CoA => acetate (M00579)
* Fatty acid biosynthesis, elongation (M00083)
* Pyruvate oxidation, pyruvate => acetyl-CoA (M00307)
* Arginine biosynthesis, ornithine => arginine (M00844)
* Glycogen biosynthesis, glucose-1P => glycogen/starch (M00854)
* UDP-GlcNAc biosynthesis, prokaryotes, Fru-6P => UDP-GlcNAc (M00909)
* UDP-MurNAc biosynthesis, Fru-6P => UDP-MurNAc (M00995)
* UDP-Galf biosynthesis, UDP-Glc => UDP-Galf (M01004)
